Glucosinolate biosynthesis in Acidaminococcus fermentans (strain ATCC 25085 / DSM 20731 / VR4)
Subsystem of Path2Models BMID000000141191, a genome-scale metabolic model of Acidaminococcus fermentans (strain ATCC 25085 / DSM 20731 / VR4). It holds 3 reactions and 2 genes.
The model assigns no subsystems; reactions are grouped by the KEGG pathway of their KEGG reaction, so a group may be only a fragment of its pathway. Arrows are two-way because the pipeline did not curate directions.

1. L-Valine:2-oxoglutarate aminotransferase, EC 2.6.1.42, 2.6.1.6
   3-methyl-2-oxobutanoate + L-glutamate ⇌ L-valine zwitterion + 2-oxoglutarate  (intracellular)
   Genes: ACFER_RS07045 [Acfer_1385] or MetaCyc_GHUL_1440_MONOMER

2. L-Isoleucine:2-oxoglutarate aminotransferase, EC 2.6.1.42, 2.6.1.67
   2-oxoglutarate + L-isoleucine zwitterion ⇌ (S)-3-methyl-2-oxovalerate + L-glutamate  (intracellular)
   Genes: ACFER_RS07045 [Acfer_1385] or MetaCyc_GHUL_1440_MONOMER

3. L-Leucine:2-oxoglutarate aminotransferase, EC 2.6.1.42, 2.6.1.6, 2.6.1.67
   4-methyl-2-oxopentanoate + L-glutamate ⇌ L-leucine zwitterion + 2-oxoglutarate  (intracellular)
   Genes: ACFER_RS07045 [Acfer_1385] or MetaCyc_GHUL_1440_MONOMER